One subsystem of Geobacillus thermoglucosidasius genome-scale model (biosustain/p-thermo), a genome-scale metabolic model of an organism or community that the file does not name: 10 reactions and 16 genes.

- D-Methylmalonyl-CoA <=> L-Methylmalonyl-CoA in the cytosol. R02765 (EC 5.1.99.1), encoded by Gthg02553.
- Methylmalonic acid + CoA-SH + tRNA(Glu) <=> L-Methylmalonyl-CoA + Adenosine 5’-monophosphate + Diphosphoric acid in the cytosol. R03383 (EC 6.2.1.-), encoded by Gthg00000.
- S-(2-Methylbutanoyl)-dihydrolipoamide-E + CoA-SH <=> (S)-2-Methylbutanoyl-CoA + Enzyme N6-(dihydrolipoyl)lysine in the cytosol. R03174 (EC 2.3.1.168), encoded by Gthg02576.
- S-(3-Methylbutanoyl)-dihydrolipoamide-E + CoA-SH <=> Isovaleryl-CoA + Enzyme N6-(dihydrolipoyl)lysine in the cytosol. R04097 (EC 2.3.1.168), encoded by Gthg02576.
- Isovaleryl-CoA <=> Branched chain fatty acid in the cytosol. R04098, encoded by Gthg00000.
- (S)-2-Methylbutanoyl-CoA <=> Branched chain fatty acid in the cytosol. R03175, encoded by Gthg02576.
- (S)-2-Methylbutanoyl-CoA <=> (E)-2-Methylcrotonoyl-CoA in the cytosol. R03172 (EC 1.3.8.1, 1.3.8.7, 1.3.99.12), encoded by Gthg04759 or Gthg02147.
- H2O + Nadide + (S)-Methylmalonate semialdehyde => Methylmalonic acid + Reduced nicotinamide adenine dinucleotide + H+ in the cytosol. R03869 (EC 1.2.1.3), encoded by Gthg03217 or Gthg04522 or Gthg00424 or Gthg03623 or Gthg02250 or Gthg02238 or Gthg02106.
- Nadide + (2S,3S)-3-Hydroxy-2-methylbutanoyl-CoA <=> 2-Methyl-3-acetoacetyl-CoA + Reduced nicotinamide adenine dinucleotide + H+ in the cytosol. R04203 (EC 1.1.1.35, 1.1.1.178), encoded by Gthg03320.
- (2S,3S)-3-Hydroxy-2-methylbutanoyl-CoA <=> 2-Methyl-3-acetoacetyl-CoA + H2O in the cytosol. R04204 (EC 4.2.1.17), encoded by Gthg02239 or Gthg02240 or Gthg03320 or Gthg01064.

Subsystem: 00280